Glutamate metabolism in an organism or community that the file does not name
Subsystem of EintestinalisATCC50506 (maureencarey/paradigm), a genome-scale metabolic model of an organism or community that the file does not name. It holds 3 reactions and 2 genes.
The model file names no subsystems; reactions are grouped by the subsystem or pathway that their identifiers have in BiGG, VMH, KEGG or MetaCyc, so a group may be only a fragment of its pathway.

1. UDP N acetylglucosamine diphosphorylase, EC 2.7.7.23
   N-Acetyl-D-glucosamine 1-phosphate + H+ + UTP -> Diphosphate + UDP-N-acetyl-D-galactosamine  (cytosol)
   Genes: Eint_111680-t26_1-p1
   MetaNetX MNXR105047

2. Chitin synthase
   UDP-N-acetyl-D-galactosamine -> Chitin monomer + H+ + UDP  (cytosol)
   Genes: Eint_011330-t26_1-p1
   MetaNetX MNXR96719

3. Glutamate dehydrogenase (NADP), EC 1.4.1.4, 1.4.1.3, 1.4.1.13
   L-Glutamate + H2O + NADP+ <-> 2-Oxoglutarate + H+ + NADPH + Ammonium  (cytosol)
   Rhea 11613, 11615; KEGG R00248; MetaNetX MNXR100086

Genes: Eint_011330-t26_1-p1, Eint_111680-t26_1-p1